Pyruvate metabolism in Escherichia coli HM46
Subsystem of AGORA2 Escherichia coli HM46, a genome-scale metabolic model of Escherichia coli HM46, version 2.01. It holds 34 reactions and 69 genes.

1. L-Citramalyl-CoA hydro-lyase
   (3S)-citramalyl-CoA(5-) <-> H2O + itaconyl-CoA(5-)  (cytosol)
   Genes: HM46_RS14855

2. aldehyde dehydrogenase (aminoacetaldehyde, nad[c]), EC 1.2.1.3
   Aminoacetaldehyde + H2O + NAD+ <-> Glycine + 2 H+ + NADH  (cytosol)
   Genes: WP_000237647.1 or WP_000153502.1 or WP_000115960.1 or WP_001469350.1

3. (R)-Acetoin racemase
   (R)-Acetoin <-> (S)-Acetoin  (cytosol)
   Genes: WP_000816280.1 or HM46_RS14420

4. 2-Oxogluterate synthase, EC 1.2.4.2, 1.8.1.4, 2.3.1.61
   CO2 + NADH + Succinyl-CoA -> 2-Oxoglutarate + CoA + NAD+  (cytosol)
   Genes: HM46_RS19665 or HM46_RS19670

5. alcohol dehydrogenase (glycerol), EC 1.1.1.1
   D-Glyceraldehyde + H+ + NADH <-> Glycerol + NAD+  (cytosol)
   Genes: HM46_RS02120 or HM46_RS08985 or HM46_RS06470 or HM46_RS22240 or WP_001058800.1 or WP_000645211.1 or HM46_RS22105 or HM46_RS17730

6. Lactaldehyde Dehydrogenase, EC 1.2.1.22
   H2O + (S)-lactaldehyde + NAD+ -> 2 H+ + L-lactate + NADH  (cytosol)
   Genes: HM46_RS22245 or HM46_RS09725

7. S lactate acetaldehyde lyase formate forming
   L-lactate -> Acetaldehyde + Formate  (cytosol)
   Genes: HM46_RS01205

8. acetaldehyde dehydrogenase (acetylating), EC 1.2.1.10
   Acetaldehyde + CoA + NAD+ <-> Acetyl-CoA + H+ + NADH  (cytosol)
   Genes: HM46_RS08985 or WP_000044314.1 or HM46_RS12210

9. Acetyl-CoA:carbon-dioxide ligase (ADP-forming), EC 6.4.1.2
   Acetyl-CoA + Carboxybiotin-carboxyl-carrier protein -> Holocarboxylase (biotin covalent bound to Lys residue of apoC) + Malonyl-CoA  (cytosol)
   Genes: HM46_RS18300 and HM46_RS00105

10. Pyruvate-flavodoxin oxidoreductase (EC 1.2.7.-), EC 1.2.7.1
   Acetyl-CoA + CO2 + Reduced ferredoxin <-> CoA + Oxidized ferredoxin + H+ + Pyruvate  (cytosol)
   Genes: HM46_RS09560

11. 2-aceto-2-hydroxybutanoate synthase, EC 2.2.1.6
   2-Oxobutanoate + H+ + Pyruvate -> (S)-2-Aceto-2-hydroxybutanoate + CO2  (cytosol)
   Genes: WP_000168458.1 or WP_000751627.1 or WP_001315617.1

12. 4-hydroxy-2-oxohexanoate pyruvate-lyase (propanal-forming)
   Propanal + Pyruvate <-> 4-Hydroxy-2-oxohexanoate  (cytosol)
   Genes: HM46_RS06600 or WP_001013499.1

13. D-Lactate Dehydrogenase, EC 1.1.1.28
   D-lactate + NAD+ <-> H+ + NADH + Pyruvate  (cytosol)
   Genes: (HM46_RS21330 or HM46_RS09575 or WP_000097382.1) or (HM46_RS21330 or HM46_RS09575 or WP_000097382.1)

14. pyruvate formate lyase, EC 2.3.1.54
   CoA + Pyruvate -> Acetyl-CoA + Formate  (cytosol)
   Genes: (HM46_RS18130 or HM46_RS05195 or HM46_RS20230) or (HM46_RS18135 or HM46_RS20235 or HM46_RS20640)

15. phosphotransacetylase, EC 2.3.1.8
   Acetyl-CoA + phosphate <-> Acetyl phosphate + CoA  (cytosol)
   Genes: HM46_RS18395 or WP_000086716.1

16. acetate kinase, EC 2.7.2.1
   Acetate + ATP <-> Acetyl phosphate + ADP  (cytosol)
   Genes: (HM46_RS18400 or WP_000095707.1 or HM46_RS05200) or (HM46_RS05200 or WP_001297162.1)

17. acylphosphatase (2), EC 3.6.1.7
   Acetyl phosphate + H2O -> Acetate + H+ + phosphate  (cytosol)
   Genes: HM46_RS07445

18. Pyrophosphate:acetate phosphotransferase
   Acetate + Diphosphate -> Acetyl phosphate + phosphate  (cytosol)
   Genes: WP_000855392.1 or HM46_RS16485 or WP_000661640.1 or HM46_RS06435

19. Formate-hydrogen lyase, EC 1.2.1.2, 1.12.1.2
   Formate + H+ -> CO2 + Hydrogen  (cytosol)

20. pyruvate oxidase, EC 1.2.2.2
   H2O + Pyruvate + Ubiquinone-8 -> Acetate + CO2 + Ubiquinol-8  (cytosol)
   Genes: HM46_RS20490

21. pyruvate oxidase, EC 1.2.3.3
   H+ + O2 + phosphate + Pyruvate -> Acetyl phosphate + CO2 + Hydrogen peroxide  (cytosol)
   Genes: WP_000815342.1

22. L-Lactate dehydrogenase, irreversible
   2 Ferricytochrome c + L-lactate -> 2 Ferrocytochrome C + 2 H+ + Pyruvate  (cytosol)
   Genes: HM46_RS19235

23. L-Lactate dehydrogenase (ubiquinone), EC 1.1.2.3
   L-lactate + Ubiquinone-8 -> Pyruvate + Ubiquinol-8  (cytosol)
   Genes: HM46_RS19235

24. L-Lactate dehydrogenase (menaquinone), EC 1.1.2.3
   L-lactate + Menaquinone 8 -> Menaquinol 8 + Pyruvate  (cytosol)
   Genes: HM46_RS19235

25. Lactaldehyde reductase (glycolaldehyde)
   glycolaldehyde + H+ + NADH <-> 1,2-Ethanediol + NAD+  (cytosol)
   Genes: WP_000013588.1 or HM46_RS03325

26. Malic Enzyme (NADP), EC 1.1.1.40
   L-malate + NADP+ -> CO2 + NADPH + Pyruvate  (cytosol)
   Genes: HM46_RS12170

27. Dihydroxyacetone phosphotransferase, EC 2.7.1.121
   glycerone + Phosphoenolpyruvate -> Dihydroxyacetone phosphate + Pyruvate  (cytosol)
   Genes: HM46_RS08760 or HM46_RS08760 or HM46_RS08760 or HM46_RS08765 or HM46_RS08760 or HM46_RS08770

28. Methylglyoxal Synthase, EC 4.2.3.3
   Dihydroxyacetone phosphate -> methylglyoxal + phosphate  (cytosol)
   Genes: HM46_RS07415 or WP_000424181.1

29. Lactoylglutathione Lyase, EC 4.4.1.5
   Reduced glutathione + methylglyoxal -> (R)-S-lactoylglutathionate(1-)  (cytosol)
   Genes: WP_001237796.1 or HM46_RS10435

30. Hydroxyacylglutathione Hydrolase, EC 3.1.2.6
   H2O + (R)-S-lactoylglutathionate(1-) -> Reduced glutathione + H+ + D-lactate  (cytosol)
   Genes: HM46_RS23455 or WP_001052732.1

31. D-Lactate dehydrogenase irreversible, EC 1.1.2.4, 1.1.2.5
   2 Ferricytochrome c + D-lactate -> 2 Ferrocytochrome C + 2 H+ + Pyruvate  (cytosol)
   Genes: WP_000097382.1 or HM46_RS21330 or HM46_RS09575

32. D-lactate dehydrogenase, EC 1.1.2.4
   D-lactate + Ubiquinone-8 -> Pyruvate + Ubiquinol-8  (cytosol)
   Genes: WP_000097382.1 or HM46_RS09575 or HM46_RS21330

33. phosphoenolpyruvate carboxylase, EC 4.1.1.31
   CO2 + H2O + Phosphoenolpyruvate -> H+ + Oxaloacetate + phosphate  (cytosol)
   Genes: WP_001005578.1 or HM46_RS18155

34. Pyrophosphate:oxaloacetate carboxy-lyase (transphosphorylating)
   Oxaloacetate + Diphosphate -> CO2 + Phosphoenolpyruvate + phosphate  (cytosol)
   Genes: HM46_RS04040 or WP_001604823.1